SRR9222262.asm1 (Gibbons-Lab/2021_microbiome_course_data): Transport, Inner Membrane (part 1 of 2)
Organism: an organism or community that the file does not name
204 reactions and 82 genes.
The model file names no subsystems; reactions are grouped by the subsystem or pathway that their identifiers have in BiGG, VMH, KEGG or MetaCyc, so a group may be only a fragment of its pathway.

- 1,2-Diacyl-sn-glycerol (didodecanoyl, n-C12:0) [periplasm] → 1,2-Diacyl-sn-glycerol (didodecanoyl, n-C12:0) [cytosol]. 1,2 diacylglycerol transport via flipping (periplasm to cytoplasm, n-C12:0), no gene assigned. MetaNetX MNXR94675.
- 1,2-Diacyl-sn-glycerol (ditetradecanoyl, n-C14:0) [periplasm] → 1,2-Diacyl-sn-glycerol (ditetradecanoyl, n-C14:0) [cytosol]. 1,2 diacylglycerol transport via flipping (periplasm to cytoplasm, n-C14:0), no gene assigned. MetaNetX MNXR94676.
- 1,2-Diacyl-sn-glycerol (ditetradec-7-enoyl, n-C14:1) [periplasm] → 1,2-Diacyl-sn-glycerol (ditetradec-7-enoyl, n-C14:1) [cytosol]. 1,2 diacylglycerol transport via flipping (periplasm to cytoplasm, n-C14:1), no gene assigned. MetaNetX MNXR94677.
- 1,2-Diacyl-sn-glycerol (dihexadecanoyl, n-C16:0) [periplasm] → 1,2-Diacyl-sn-glycerol (dihexadecanoyl, n-C16:0) [cytosol]. 1,2 diacylglycerol transport via flipping (periplasm to cytoplasm, n-C16:0), no gene assigned. MetaNetX MNXR94678.
- 1,2-Diacyl-sn-glycerol (dihexadec-9-enoyl, n-C16:1) [periplasm] → 1,2-Diacyl-sn-glycerol (dihexadec-9-enoyl, n-C16:1) [cytosol]. 1,2 diacylglycerol transport via flipping (periplasm to cytoplasm, n-C16:1), no gene assigned. MetaNetX MNXR94679.
- 1,2-Diacyl-sn-glycerol (dioctadecanoyl, n-C18:0) [periplasm] → 1,2-Diacyl-sn-glycerol (dioctadecanoyl, n-C18:0) [cytosol]. 1,2 diacylglycerol transport via flipping (periplasm to cytoplasm, n-C18:0), no gene assigned. MetaNetX MNXR94680.
- 1,2-Diacyl-sn-glycerol (dioctadec-11-enoyl, n-C18:1) [periplasm] → 1,2-Diacyl-sn-glycerol (dioctadec-11-enoyl, n-C18:1) [cytosol]. 1,2 diacylglycerol transport via flipping (periplasm to cytoplasm, n-C18:1), no gene assigned. MetaNetX MNXR94681.
- 1,4-alpha-D-glucan [periplasm] + ATP [cytosol] + H2O [cytosol] → 1,4-alpha-D-glucan [cytosol] + ADP [cytosol] + H+ [cytosol] + Phosphate [cytosol]. 1,4-alpha-D-glucan transport via ABC system (periplasm), no gene assigned. MetaNetX MNXR94693.
- 2,5-diketo-D-gluconate [periplasm] + H+ [periplasm] → 2,5-diketo-D-gluconate [cytosol] + H+ [cytosol]. 2 5 diketo D gluconate transport via proton symport  reversible  periplasm, no gene assigned.
- 2-tetradec-7-enoyl-sn-glycerol 3-phosphate [periplasm] → 2-tetradec-7-enoyl-sn-glycerol 3-phosphate [cytosol]. 2-Acyl-sn-glycero-3-phosphatidate (n-C14:1) transporter via facilitated diffusion (periplasm), no gene assigned. MetaNetX MNXR94745.
- 2-Acyl-sn-glycero-3-phosphoethanolamine (n-C12:0) [periplasm] → 2-Acyl-sn-glycero-3-phosphoethanolamine (n-C12:0) [cytosol]. 2-Acyl-sn-glycero-3-phosphoethanolamine (n-C12:0) transporter via facilitated diffusion (periplasm), no gene assigned. MetaNetX MNXR94750.
- 2-Acyl-sn-glycero-3-phosphoethanolamine (n-C14:0) [periplasm] → 2-Acyl-sn-glycero-3-phosphoethanolamine (n-C14:0) [cytosol]. 2-Acyl-sn-glycero-3-phosphoethanolamine (n-C14:0) transporter via facilitated diffusion (periplasm), no gene assigned. MetaNetX MNXR94751.
- 2-Acyl-sn-glycero-3-phosphoethanolamine (n-C14:1) [periplasm] → 2-Acyl-sn-glycero-3-phosphoethanolamine (n-C14:1) [cytosol]. 2-Acyl-sn-glycero-3-phosphoethanolamine (n-C14:1) transporter via facilitated diffusion (periplasm), no gene assigned. MetaNetX MNXR94752.
- 2-Acyl-sn-glycero-3-phosphoethanolamine (n-C16:1) [periplasm] → 2-Acyl-sn-glycero-3-phosphoethanolamine (n-C16:1) [cytosol]. 2-Acyl-sn-glycero-3-phosphoethanolamine (n-C16:1) transporter via facilitated diffusion (periplasm), no gene assigned. MetaNetX MNXR94754.
- 2-Acyl-sn-glycero-3-phosphoethanolamine (n-C18:1) [periplasm] → 2-Acyl-sn-glycero-3-phosphoethanolamine (n-C18:1) [cytosol]. 2-Acyl-sn-glycero-3-phosphoethanolamine (n-C18:1) transporter via facilitated diffusion (periplasm), no gene assigned. MetaNetX MNXR94756.
- 2-Acyl-sn-glycero-3-phosphoglycerol (n-C12:0) [periplasm] → 2-Acyl-sn-glycero-3-phosphoglycerol (n-C12:0) [cytosol]. 2-Acyl-sn-glycero-3-phosphoglycerol (n-C12:0) transporter via facilitated diffusion (periplasm), no gene assigned. MetaNetX MNXR94764.
- 2-Acyl-sn-glycero-3-phosphoglycerol (n-C14:0) [periplasm] → 2-Acyl-sn-glycero-3-phosphoglycerol (n-C14:0) [cytosol]. 2-Acyl-sn-glycero-3-phosphoglycerol (n-C14:0) transporter via facilitated diffusion (periplasm), no gene assigned. MetaNetX MNXR94765.
- 2-Acyl-sn-glycero-3-phosphoglycerol (n-C14:1) [periplasm] → 2-Acyl-sn-glycero-3-phosphoglycerol (n-C14:1) [cytosol]. 2-Acyl-sn-glycero-3-phosphoglycerol (n-C14:1) transporter via facilitated diffusion (periplasm), no gene assigned. MetaNetX MNXR94766.
- 2-Acyl-sn-glycero-3-phosphoglycerol (n-C16:0) [periplasm] → 2-Acyl-sn-glycero-3-phosphoglycerol (n-C16:0) [cytosol]. 2-Acyl-sn-glycero-3-phosphoglycerol (n-C16:0) transporter via facilitated diffusion (periplasm), no gene assigned. MetaNetX MNXR94767.
- 2-Acyl-sn-glycero-3-phosphoglycerol (n-C16:1) [periplasm] → 2-Acyl-sn-glycero-3-phosphoglycerol (n-C16:1) [cytosol]. 2-Acyl-sn-glycero-3-phosphoglycerol (n-C16:1) transporter via facilitated diffusion (periplasm), no gene assigned. MetaNetX MNXR94768.
- 2-Acyl-sn-glycero-3-phosphoglycerol (n-C18:0) [periplasm] → 2-Acyl-sn-glycero-3-phosphoglycerol (n-C18:0) [cytosol]. 2-Acyl-sn-glycero-3-phosphoglycerol (n-C18:0) transporter via facilitated diffusion (periplasm), no gene assigned. MetaNetX MNXR94769.
- 2-Acyl-sn-glycero-3-phosphoglycerol (n-C18:1) [periplasm] → 2-Acyl-sn-glycero-3-phosphoglycerol (n-C18:1) [cytosol]. 2-Acyl-sn-glycero-3-phosphoglycerol (n-C18:1) transporter via facilitated diffusion (periplasm), no gene assigned. MetaNetX MNXR94770.
- 4-Hydroxybenzoate [cytosol] + H+ [periplasm] → 4-Hydroxybenzoate [periplasm] + H+ [cytosol]. 4-hydroxybenzoate transport out via antiporter, encoded by k141_74_388.
- 4 Oxopentanoate [periplasm] + Sodium [periplasm] → 4 Oxopentanoate [cytosol] + Sodium [cytosol]. 4 Oxopentanoate transport via Na symport, no gene assigned.
- 5-Dehydro-D-gluconate [periplasm] + H+ [periplasm] → 5-Dehydro-D-gluconate [cytosol] + H+ [cytosol]. 5-Dehydro-D-gluconate transport via proton symport, reversible (periplasm), encoded by k141_78_143. Rhea 28819, 28820; MetaNetX MNXR95066.
- Adenine [periplasm] + H+ [periplasm] → Adenine [cytosol] + H+ [cytosol]. Adenine transport via proton symport (reversible) (periplasm), encoded by k141_59_81. Rhea 28719, 28720; MetaNetX MNXR95446.
- Adenosine [periplasm] + H+ [periplasm] → Adenosine [cytosol] + H+ [cytosol]. Adenosine transport in via proton symport (periplasm), encoded by k141_27_30. Rhea 29987, 29988; MetaNetX MNXR95461.
- 2-Aminoethylphosphonate [periplasm] + ATP [cytosol] + H2O [cytosol] → 2-Aminoethylphosphonate [cytosol] + ADP [cytosol] + H+ [cytosol] + Phosphate [cytosol]. AEP transport via ABC system periplasm, encoded by k141_30_55 or k141_76_12. Rhea 32775, 32776; MetaNetX MNXR95498.
- Ampicillin [periplasm] → Ampicillin [cytosol]. Ampicilin transport  periplasm, no gene assigned.
- L-Arginine [periplasm] + ATP [cytosol] + H2O [cytosol] → ADP [cytosol] + L-Arginine [cytosol] + H+ [cytosol] + Phosphate [cytosol]. L-arginine transport via ABC system (periplasm) (EC 3.6.3.21), encoded by k141_53_46 or k141_74_44 or k141_76_12. Rhea 29879, 29880; MetaNetX MNXR95952.
- L-Aspartate [periplasm] + ATP [cytosol] + H2O [cytosol] → ADP [cytosol] + L-Aspartate [cytosol] + H+ [cytosol] + Phosphate [cytosol]. L-aspartate transport via ABC system (periplasm) (EC 3.6.3.21), encoded by k141_33_48 or k141_74_44. Rhea 29039, 29040; MetaNetX MNXR96103.
- L-Aspartate [periplasm] ⇌ L-Aspartate [cytosol]. L-aspartate uptake via facillitated diffusion, encoded by k141_67_90.
- L-Aspartate [periplasm] + Succinate [cytosol] ⇌ L-Aspartate [cytosol] + Succinate [periplasm]. Succinate:aspartate antiporter (periplasm), encoded by k141_68_133. Rhea 29343, 29344; MetaNetX MNXR104611.
- Succinate [periplasm] ⇌ Succinate [cytosol]. Succinate transport via diffusion in (periplasm), encoded by k141_67_90.
- Fumarate [periplasm] + Succinate [cytosol] ⇌ Fumarate [cytosol] + Succinate [periplasm]. Succinate:fumarate antiporter (periplasm), encoded by k141_68_133. Rhea 29323, 29324; MetaNetX MNXR104633.
- Fumarate [periplasm] ⇌ Fumarate [cytosol]. Fumarate transport via diffusion in (periplasm), encoded by k141_67_90.
- 3 H+ [periplasm] + Succinate [periplasm] → 3 H+ [cytosol] + Succinate [cytosol]. Succintate transport via proton symport (3 H) (periplasm), encoded by k141_68_133. MetaNetX MNXR104621.
- L-Malate [periplasm] + Succinate [cytosol] ⇌ L-Malate [cytosol] + Succinate [periplasm]. Succinate:malate antiporter (periplasm), encoded by k141_68_133. Rhea 29327, 29328; MetaNetX MNXR97456.
- Succinate [cytosol] + D-tartrate [periplasm] ⇌ Succinate [periplasm] + D-tartrate [cytosol]. Succinate:D-tartrate antiporter (periplasm), encoded by k141_68_133. Rhea 34763, 34764; MetaNetX MNXR104642.
- D-tartrate [periplasm] ⇌ D-tartrate [cytosol]. D Tartrate facilitated transport periplasm, encoded by k141_74_639. Rhea 35199, 35200; MetaNetX MNXR104722.
- L-Aspartate [periplasm] + 3 H+ [periplasm] → L-Aspartate [cytosol] + 3 H+ [cytosol]. L-asparate transport via proton symport (3 H) (periplasm), encoded by k141_68_133. MetaNetX MNXR96105.
- ATP [cytosol] + Calcium [periplasm] + H2O [cytosol] → ADP [cytosol] + Calcium [cytosol] + H+ [cytosol] + Phosphate [cytosol]. Calcium transport via ABC system (periplasm) (EC 3.6.3.8), encoded by k141_77_200. Rhea 18105, 18106; MetaNetX MNXR96434.
- Cadmium [cytosol] + H+ [periplasm] + Potassium [periplasm] → Cadmium [periplasm] + H+ [cytosol] + Potassium [cytosol]. Cadmium (Cd+2) transport out via proton antiport (periplasm), encoded by (k141_14_85 and k141_74_495) or (k141_28_91 and k141_28_93) or (k141_14_85 and k141_74_219 and k141_74_495) or (k141_28_91 and k141_28_93 and k141_74_219). MetaNetX MNXR96498.
- ATP [cytosol] + Cys Gly [periplasm] + H2O [cytosol] → ADP [cytosol] + Cys Gly [cytosol] + H+ [cytosol] + Phosphate [cytosol]. L-Cysteinylglycine (Cys-Gly) transport via ABC system (periplasm), no gene assigned. MetaNetX MNXR96656.
- ATP [cytosol] + Choline [periplasm] + H2O [cytosol] → ADP [cytosol] + Choline [cytosol] + H+ [cytosol] + Phosphate [cytosol]. Choline transport via ABC system (periplasm), encoded by k141_32_113 or k141_68_7 or k141_78_147 or (k141_21_138 and k141_21_139) or (k141_21_138 and k141_28_11) or (k141_28_11 and k141_32_113) or (k141_32_113 and k141_32_114). Rhea 38715, 38716; MetaNetX MNXR96691.
- Chloramphenicol [periplasm] → Chloramphenicol [cytosol]. Chloramphenicol transport via diffusion  periplasm to cytosol, no gene assigned.
- CO2 [periplasm] ⇌ CO2 [cytosol]. CO2 transporter via diffusion (periplasm), spontaneous (no gene). MetaNetX MNXR96810.
- Co2+ [cytosol] + H+ [periplasm] + Potassium [periplasm] → Co2+ [periplasm] + H+ [cytosol] + Potassium [cytosol]. Cobalt transport out via proton antiporter (periplasm), encoded by (k141_14_85 and k141_74_495) or (k141_28_91 and k141_28_93) or (k141_14_85 and k141_74_219 and k141_74_495) or (k141_28_91 and k141_28_93 and k141_74_219). MetaNetX MNXR96822.
- ATP [cytosol] + L-Carnitine [periplasm] + H2O [cytosol] → ADP [cytosol] + L-Carnitine [cytosol] + H+ [cytosol] + Phosphate [cytosol]. L-carnitine transport via ABC system (periplasm), encoded by (k141_21_138 and k141_21_139) or (k141_21_138 and k141_28_11) or (k141_21_139 and k141_32_113) or (k141_32_113 and k141_32_114). Rhea 38719, 38720; MetaNetX MNXR96905.
- ATP [cytosol] + Crotonobetaine [periplasm] + H2O [cytosol] → ADP [cytosol] + Crotonobetaine [cytosol] + H+ [cytosol] + Phosphate [cytosol]. Crotonobetaine transport via ABC system (periplasm), encoded by (k141_21_139 and k141_32_113) or (k141_32_113 and k141_32_114). MetaNetX MNXR96938.
- Crotonobetaine [periplasm] + H+ [periplasm] ⇌ Crotonobetaine [cytosol] + H+ [cytosol]. Cronobetaine outward transport (H+ antiport), no gene assigned. MetaNetX MNXR96939.
- ATP [cytosol] + Copper [periplasm] + H2O [cytosol] → ADP [cytosol] + Copper [cytosol] + H+ [cytosol] + Phosphate [cytosol]. Copper transport via ABC system (periplasm) (EC 3.6.3.4), encoded by k141_74_451 or (k141_67_139 and k141_67_211). Rhea 10376, 10377; MetaNetX MNXR96952.
- Carbon monoxide [periplasm] ⇌ Carbon monoxide [cytosol]. Co transport via diffusion (periplasm to cytosol), spontaneous (no gene). MetaNetX MNXR96863.
- Deoxyadenosine [periplasm] + H+ [periplasm] → Deoxyadenosine [cytosol] + H+ [cytosol]. Deoxyadenosine transport in via proton symport (periplasm), encoded by k141_27_30. Rhea 29979, 29980; MetaNetX MNXR97080.
- D-Alanine [periplasm] + ATP [cytosol] + H2O [cytosol] → ADP [cytosol] + D-Alanine [cytosol] + H+ [cytosol] + Phosphate [cytosol]. D-alanine transport via ABC peptide transporter, encoded by k141_30_55.
- Deoxycytidine [periplasm] + H+ [periplasm] → Deoxycytidine [cytosol] + H+ [cytosol]. Deoxycytidine transport in via proton symport (periplasm), encoded by k141_27_30. Rhea 29975, 29976; MetaNetX MNXR97209.
- Deoxyuridine [periplasm] + H+ [periplasm] → Deoxyuridine [cytosol] + H+ [cytosol]. Deoxyuridine transport in via proton symport (periplasm), encoded by k141_27_30. Rhea 29967, 29968; MetaNetX MNXR97820.
- 1-deoxy-D-xylulose [periplasm] + H+ [periplasm] → 1-deoxy-D-xylulose [cytosol] + H+ [cytosol]. 1-deoxy-d-xyluose transport, no gene assigned. MetaNetX MNXR97834.
- Ethanolamine [periplasm] + H+ [periplasm] → Ethanolamine [cytosol] + H+ [cytosol]. Ethanolamine transport in via proton symport, encoded by k141_74_267. MetaNetX MNXR97975.
- ATP [cytosol] + Coenzyme A [cytosol] + H+ [periplasm] + Pentanoate [periplasm] → AMP [cytosol] + H+ [cytosol] + Diphosphate [cytosol] + Pentanoyl-CoA [cytosol]. Fatty-acid--CoA ligase (pentanoate / valerate transport via vectoral Co-A coupling), encoded by k141_30_20 or k141_77_186. MetaNetX MNXR99203.
- Formaldehyde [periplasm] ⇌ Formaldehyde [cytosol]. Formaldehyde transport via diffusion (periplasm), spontaneous (no gene). MetaNetX MNXR99238.
- ATP [cytosol] + Ferribactin Pputida KT2440 specific [cytosol] + H2O [cytosol] → ADP [cytosol] + Ferribactin Pputida KT2440 specific [periplasm] + H+ [cytosol] + Phosphate [cytosol]. Ferribactin  ABC system  cytoplasm to periplasm, no gene assigned.
- Iron (Fe3+) [periplasm] + GTP [cytosol] + H2O [cytosol] → Iron (Fe3+) [cytosol] + GDP [cytosol] + H+ [cytosol] + Phosphate [cytosol]. Iron (III) transport via ABC system (GTP) (periplasm), encoded by k141_59_41. MetaNetX MNXR99513.
- ATP [cytosol] + Enterochelin [cytosol] + H2O [cytosol] → ADP [cytosol] + Enterochelin [periplasm] + H+ [cytosol] + Phosphate [cytosol]. Enterochelin transport2 via ABC system periplasm, encoded by k141_21_321. MetaNetX MNXR99542.
- D-Fructuronate [periplasm] + H+ [periplasm] → D-Fructuronate [cytosol] + H+ [cytosol]. D-fructuronate transport via proton symport, reversible (periplasm), encoded by k141_78_143. Rhea 28871, 28872; MetaNetX MNXR99658.
- D-Fructose [periplasm] + Phosphoenolpyruvate [cytosol] → D-Fructose 6-phosphate [cytosol] + Pyruvate [cytosol]. Fructose transport via PEP:Pyr PTS (f6p generating) (periplasm), encoded by k141_74_315. MetaNetX MNXR99662.
- D-Fructose [periplasm] + Phosphoenolpyruvate [cytosol] → D-Fructose 1-phosphate [cytosol] + Pyruvate [cytosol]. D-fructose transport via PEP:Pyr PTS (periplasm), encoded by k141_74_315. MetaNetX MNXR99661.
- L-Fucose [periplasm] + H+ [periplasm] → L-Fucose [cytosol] + H+ [cytosol]. L-fucose transport via proton symport (periplasm), encoded by k141_32_121. MetaNetX MNXR99703.
- Fumarate [periplasm] + 3 H+ [periplasm] → Fumarate [cytosol] + 3 H+ [cytosol]. Fumarate transport via proton symport (3 H) (periplasm), encoded by k141_68_133. MetaNetX MNXR99712.
- D-Galactose [periplasm] + H+ [periplasm] → D-Galactose [cytosol] + H+ [cytosol]. D-galactose transport in via proton symport (periplasm), encoded by k141_25_105. Rhea 29019, 29020; MetaNetX MNXR100026.
- D-Glucosamine 6-phosphate [periplasm] + 2 Phosphate [cytosol] → D-Glucosamine 6-phosphate [cytosol] + 2 Phosphate [periplasm]. D-Glucosamine 6-phosphate transport via phosphate antiport (periplasm), no gene assigned. MetaNetX MNXR100032.
- D-Gluconate [periplasm] + H+ [periplasm] → D-Gluconate [cytosol] + H+ [cytosol]. D-gluconate transport via proton symport, reversible (periplasm), encoded by k141_78_143. Rhea 28831, 28832; MetaNetX MNXR100209.
- D-Glucuronate [periplasm] + H+ [periplasm] → D-Glucuronate [cytosol] + H+ [cytosol]. D-glucuronate transport via proton symport, reversible (periplasm), encoded by k141_30_173 and k141_30_175. Rhea 28955, 28956; MetaNetX MNXR100234.
- ATP [cytosol] + D-Glucose [periplasm] + H2O [cytosol] → ADP [cytosol] + D-Glucose [cytosol] + H+ [cytosol] + Phosphate [cytosol]. D-glucose transport via ABC system (periplasm) (EC 3.6.3.17), encoded by k141_28_12. MetaNetX MNXR100236.
- D-Glucose [periplasm] + Phosphoenolpyruvate [cytosol] → D-Glucose 6-phosphate [cytosol] + Pyruvate [cytosol]. D-glucose transport via PEP:Pyr PTS (periplasm), encoded by k141_74_315. MetaNetX MNXR100237.
- D-Glucose [periplasm] + H+ [periplasm] → D-Glucose [cytosol] + H+ [cytosol]. D-glucose transport in via proton symport (periplasm), encoded by k141_25_105 or k141_74_513. MetaNetX MNXR100238.
- ATP [cytosol] + L-Glutamine [periplasm] + H2O [cytosol] → ADP [cytosol] + L-Glutamine [cytosol] + H+ [cytosol] + Phosphate [cytosol]. L-glutamine transport via ABC system (periplasm) (EC 3.6.3.21), encoded by k141_33_48 or k141_74_44. Rhea 29895, 29896; MetaNetX MNXR100258.
- 4-Aminobutanoate [cytosol] + L-Glutamate [periplasm] ⇌ 4-Aminobutanoate [periplasm] + L-Glutamate [cytosol]. 4-aminobutyrate/glutamate antiport (periplasm), encoded by k141_74_442. Rhea 28919, 28920; MetaNetX MNXR100276.
- ATP [cytosol] + L-Glutamate [periplasm] + H2O [cytosol] → ADP [cytosol] + L-Glutamate [cytosol] + H+ [cytosol] + Phosphate [cytosol]. L-glutamate transport via ABC system (periplasm) (EC 3.6.3.21), encoded by k141_33_48 or k141_74_44. Rhea 29035, 29036; MetaNetX MNXR100299.
- L-Glutamate [periplasm] + H+ [periplasm] → L-Glutamate [cytosol] + H+ [cytosol]. L-glutamate transport via proton symport, reversible (periplasm), encoded by k141_30_173. MetaNetX MNXR100300.
- L-Glutamate [periplasm] + Sodium [periplasm] → L-Glutamate [cytosol] + Sodium [cytosol]. Na+/glutamate symport (periplasm), encoded by k141_30_173. Rhea 29031, 29032; MetaNetX MNXR100285.
- Glycerol [cytosol] ⇌ Glycerol [periplasm]. Glycerol transport via channel (periplasm), spontaneous (no gene). Rhea 29675, 29676; MetaNetX MNXR100343.
- Glycine [periplasm] + Sodium [periplasm] → Glycine [cytosol] + Sodium [cytosol]. Glycine transport in via sodium symport (periplasm), encoded by k141_53_27. MetaNetX MNXR100351.
- ATP [cytosol] + Reduced glutathione [cytosol] + H2O [cytosol] → ADP [cytosol] + Reduced glutathione [periplasm] + H+ [cytosol] + Phosphate [cytosol]. Glutathione export via ABC system (cytoplasm to periplasm), encoded by k141_67_1 or k141_74_248 or k141_77_17. Rhea 29787, 29788; MetaNetX MNXR100447.
- Guanine [periplasm] + H+ [periplasm] → Guanine [cytosol] + H+ [cytosol]. Guanine transport in via proton symport (periplasm), encoded by k141_59_81. MetaNetX MNXR100466.
- Guanine [periplasm] ⇌ Guanine [cytosol]. Guanine transport via diffusion (periplasm), encoded by k141_59_81. MetaNetX MNXR100465.
- H2O [periplasm] ⇌ H2O [cytosol]. H2O transport via diffusion (periplasm), spontaneous (no gene). Rhea 29667, 29668; MetaNetX MNXR98641.
- Hydrogen [periplasm] ⇌ Hydrogen [cytosol]. Hydrogen transport diffusion (periplasm), encoded by (k141_27_17 and k141_74_301 and k141_74_303) (can also be spontaneous). MetaNetX MNXR100495.
- Mercury charged 2 [periplasm] → Mercury charged 2 [cytosol]. Mercury  Hg2  transport via diffusion  periplasm to cytoplasm, no gene assigned.
- ATP [cytosol] + H2O [cytosol] + L-Histidine [periplasm] → ADP [cytosol] + H+ [cytosol] + L-Histidine [cytosol] + Phosphate [cytosol]. L-histidine transport via ABC system (periplasm) (EC 3.6.3.21), encoded by k141_53_46 or k141_74_44 or k141_77_43. Rhea 29891, 29892; MetaNetX MNXR100644.
- ATP [cytosol] + H2O [cytosol] + Potassium [periplasm] → ADP [cytosol] + H+ [periplasm] + Potassium [cytosol] + Phosphate [cytosol]. H+/K+ gastric/non-gastric P-ATPase and ABC ATPase (periplasm) (EC 3.6.3.10, 3.6.3.12), encoded by k141_21_15 and k141_21_16 and k141_21_17. Rhea 16777, 16778; MetaNetX MNXR100657.
- H+ [periplasm] + L-Idonate [periplasm] → H+ [cytosol] + L-Idonate [cytosol]. L-idonate transport via proton symport, reversible (periplasm) (EC 3.6.3), encoded by k141_78_143. Rhea 29571, 29572; MetaNetX MNXR100803.
- ATP [cytosol] + H2O [cytosol] + L-Isoleucine [periplasm] → ADP [cytosol] + H+ [cytosol] + L-Isoleucine [cytosol] + Phosphate [cytosol]. L-isoleucine transport via ABC system (periplasm), encoded by k141_30_55 or k141_74_44 or k141_77_43 or (k141_77_43 and k141_78_147). Rhea 29819, 29820; MetaNetX MNXR100821.
- H+ [periplasm] + Indole [periplasm] → H+ [cytosol] + Indole [cytosol]. Indole transport via proton symport, irreversible (periplasm), encoded by k141_30_168 or (k141_28_40 and k141_30_168) or (k141_30_168 and k141_59_72). Rhea 29227, 29228; MetaNetX MNXR100835.
- L-alanine-L-glutamate [periplasm] + H+ [periplasm] → L-alanine-L-glutamate [cytosol] + H+ [cytosol]. L-alanyl-L-glutamate transport in via proton symport (periplasm), no gene assigned. Rhea 35131, 35132; MetaNetX MNXR101006.
- ATP [cytosol] + H2O [cytosol] + L-Leucine [periplasm] → ADP [cytosol] + H+ [cytosol] + L-Leucine [cytosol] + Phosphate [cytosol]. L-leucine transport via ABC system (periplasm), encoded by k141_30_55 or k141_74_44 or k141_77_43 or (k141_77_43 and k141_78_147). Rhea 29807, 29808; MetaNetX MNXR101054.
- H+ [periplasm] + L-Lyxose [periplasm] → H+ [cytosol] + L-Lyxose [cytosol]. L-Lyxose transport via proton symport (periplasm), encoded by k141_78_129. MetaNetX MNXR101271.
- ATP [cytosol] + H2O [cytosol] + Maltohexaose [periplasm] → ADP [cytosol] + H+ [cytosol] + Maltohexaose [cytosol] + Phosphate [cytosol]. Maltohexaose transport via ABC system (periplasm), no gene assigned. MetaNetX MNXR101353.
- Maltose [periplasm] + Phosphoenolpyruvate [cytosol] → Maltose 6'-phosphate [cytosol] + Pyruvate [cytosol]. Maltose transport via PEP:Pyr PTS (periplasm), encoded by k141_74_315. MetaNetX MNXR101363.
- 3 H+ [periplasm] + L-Malate [periplasm] → 3 H+ [cytosol] + L-Malate [cytosol]. Malate transport via proton symport (3 H) (periplasm), encoded by k141_68_133. MetaNetX MNXR101371.
- D-Mannose [periplasm] + Phosphoenolpyruvate [cytosol] → D-Mannose 6-phosphate [cytosol] + Pyruvate [cytosol]. D-mannose transport via PEP:Pyr PTS (periplasm), encoded by k141_74_315. MetaNetX MNXR101401.
- Methanol [periplasm] ⇌ Methanol [cytosol]. Methanol reversible transport via diffusion (periplasm), spontaneous (no gene). Rhea 34871, 34872; MetaNetX MNXR101464.
- H+ [periplasm] + 1-O-methyl-Beta-D-glucuronate [periplasm] → H+ [cytosol] + 1-O-methyl-Beta-D-glucuronate [cytosol]. 1-O-methyl-Beta-D-glucuronate transport via proton symport (periplasm), encoded by k141_32_77.
- ATP [cytosol] + H2O [cytosol] + L-Methionine [periplasm] → ADP [cytosol] + H+ [cytosol] + L-Methionine [cytosol] + Phosphate [cytosol]. L-methionine transport via ABC system (periplasm), encoded by k141_36_17 or k141_74_44 or (k141_32_114 and k141_74_44). Rhea 29779, 29780; MetaNetX MNXR101489.
- H+ [periplasm] + Magnesium [periplasm] → H+ [cytosol] + Magnesium [cytosol]. Magnesium transport in via proton symport (periplasm), encoded by k141_78_43. MetaNetX MNXR101553.
- M-Xylene [periplasm] ⇌ M-Xylene [cytosol]. Passive diffusion, no gene assigned. MetaNetX MNXR101794.
- Nitrogen [periplasm] ⇌ Nitrogen [cytosol]. Nitrogen exchange, diffusion (periplasm), no gene assigned. MetaNetX MNXR101799.
- H+ [periplasm] + Ammonium [cytosol] → H+ [cytosol] + Ammonium [periplasm]. Ammonia transport out via proton antiport, encoded by k141_53_266.
- H+ [periplasm] + Potassium [periplasm] + Nickel [cytosol] → H+ [cytosol] + Potassium [cytosol] + Nickel [periplasm]. Nickel transport out via antiport (periplasm), encoded by (k141_14_85 and k141_74_495) or (k141_28_91 and k141_28_93) or (k141_14_85 and k141_74_219 and k141_74_495) or (k141_28_91 and k141_28_93 and k141_74_219). MetaNetX MNXR101957.